chitin degradation to ethanol in Streptomyces albus J1074
Subsystem of META-1 (Salb-GEM), a genome-scale metabolic model of Streptomyces albus J1074. It holds 3 reactions and 8 genes.

- ethanol + NAD+ <=> acetaldehyde + NADH + H+ in the system. alcohol dehydrogenase;ethanol dehydrogenase;NAD-dependent alcohol dehydrogenase;ethanol:NAD+ oxidoreductase (EC 1.1.1.1), encoded by AGI90566.1 or AGI91435.1 or AGI91904.1 or AGI92010.1.
- acetate + ATP + CoA => acetyl-CoA + AMP + diphosphate in the system. acetyl-coA synthetase;acetate:CoA ligase (AMP-forming);acetyl CoA synthetase;acetyl-CoA synthetase (AMP-forming) (EC 6.2.1.1), encoded by AGI89084.1.
- acetyl-CoA + glyoxylate + H2O => CoA + (S)-malate + H+ in the system. malate synthase;malate synthase G;Malate synthase G GlcB;malate synthase A (EC 2.3.3.9), encoded by AGI86550.1 or AGI86974.1 or AGI89503.1.

Genes: AGI90566.1, AGI91435.1, AGI91904.1, AGI92010.1, AGI89084.1, AGI86550.1, AGI86974.1, AGI89503.1